Glycerophospholipid metabolism in Escherichia coli 99 0848 (part 2 of 2)
Subsystem of AGORA2 Escherichia coli 99 0848, a genome-scale metabolic model of Escherichia coli 99 0848, version 2.01. It holds 205 reactions and 76 genes.

105. isotetradecanoyl-glycerol-3-phosphate O-acyltransferase, EC 2.3.1.15
   Glycerol 3-phosphate + proton + fa1coa,Iso-C14:0 CoA Isotetradecanoyl-CoA → 1-isotetradecanoyl-sn-glycerol 3-phosphate (12-methyl-tridecanoyl, iso-C14) + Coenzyme A  (cytosol)
   Genes: (WP_001272796.1 or EC990848_RS20885) or (EC990848_RS06380 and EC990848_RS0125030)
   MetaNetX MNXR28664

106. isotetradecanoyl-1-acylglycerol-3-phosphate O-acyltransferase, EC 2.3.1.51
   1-isotetradecanoyl-sn-glycerol 3-phosphate (12-methyl-tridecanoyl, iso-C14) + fa1coa,Iso-C14:0 CoA Isotetradecanoyl-CoA → Coenzyme A + proton + 1,2-diisotetradecanoyl-sn-glycerol 3-phosphate (12-methyl-tridecanoyl, iso-C14)  (cytosol)
   Genes: WP_000965712.1 or EC990848_RS06575
   MetaNetX MNXR28673

107. isotetradecanoyl-phosphatidate cytidylyltransferase, EC 2.7.7.41
   CTP + proton + 1,2-diisotetradecanoyl-sn-glycerol 3-phosphate (12-methyl-tridecanoyl, iso-C14) → CDP-1,2-diisotetradecanoylglycerol (12-methyl-tridecanoyl, iso-C14) + Diphosphate  (cytosol)
   Genes: WP_000922446.1 or EC990848_RS14855 or WP_000890958.1 or EC990848_RS22005
   MetaNetX MNXR80503

108. isotetradecanoyl-CDPdiacylglycerolsn-glycerol-3-phosphate 3-phosphatidyltransferase, EC 2.7.8.5
   CDP-1,2-diisotetradecanoylglycerol (12-methyl-tridecanoyl, iso-C14) + Glycerol 3-phosphate → CMP + proton + Phosphatidylglycerophosphate (12-methyltridecanoyl, iso-C14)  (cytosol)
   Genes: EC990848_RS12255 or EC990848_RS14860 or WP_001160187.1
   MetaNetX MNXR28718

109. isotetradecanoyl-Phosphatidylglycerophosphate phosphohydrolase, EC 3.1.3.27
   Water + Phosphatidylglycerophosphate (12-methyltridecanoyl, iso-C14) → Phosphatidylglycerol (12-methyltridecanoyl, iso-C14) + hydrogenphosphate  (cytosol)
   Genes: (EC990848_RS20580 or WP_000154043.1) or (WP_001256538.1 or EC990848_RS15290)
   MetaNetX MNXR28724

110. isotetradecanoyl-CDPdiacylglycerol-serine O-phosphatidyltransferase, EC 2.7.8.8
   CDP-1,2-diisotetradecanoylglycerol (12-methyl-tridecanoyl, iso-C14) + L-serine → CMP + proton + Phosphatidylserine (12-methyl-tridecanoyl, iso-C14)  (cytosol)
   Genes: EC990848_RS08650
   MetaNetX MNXR28685

111. isotetradecanoyl-phosphatidylserine decarboxylase, EC 4.1.1.65
   proton + Phosphatidylserine (12-methyl-tridecanoyl, iso-C14) → Carbon dioxide + Phosphatidylethanolamine (12-methyl-tridecanoyl, iso-C14)  (cytosol)
   Genes: EC990848_RS01130
   MetaNetX MNXR28691

112. isopentadecanoyl-glycerol-3-phosphate O-acyltransferase, EC 2.3.1.15
   Glycerol 3-phosphate + proton + fa3coa,Iso-C15:0 CoA Isopentadecanoyl-CoA → 1-isopentadecanoyl-sn-glycerol 3-phosphate (13-methyl-tetradecanoyl, iso-C15) + Coenzyme A  (cytosol)
   Genes: (EC990848_RS20885 or WP_001272796.1) or (EC990848_RS06380 and EC990848_RS0125030)
   MetaNetX MNXR28665

113. isopentadecanoyl-1-acylglycerol-3-phosphate O-acyltransferase, EC 2.3.1.51
   1-isopentadecanoyl-sn-glycerol 3-phosphate (13-methyl-tetradecanoyl, iso-C15) + fa3coa,Iso-C15:0 CoA Isopentadecanoyl-CoA → Coenzyme A + proton + 1,2-diisopentadecanoyl-sn-glycerol 3-phosphate (13-methyl-tetradecanoyl, iso-C15)  (cytosol)
   Genes: WP_000965712.1 or EC990848_RS06575
   MetaNetX MNXR28674

114. isopentadecanoyl-phosphatidate cytidylyltransferase, EC 2.7.7.41
   CTP + proton + 1,2-diisopentadecanoyl-sn-glycerol 3-phosphate (13-methyl-tetradecanoyl, iso-C15) → CDP-1,2-diisopentadecanoylglycerol (13-methyl-tetradecanoyl, iso-C15) + Diphosphate  (cytosol)
   Genes: WP_000890958.1 or EC990848_RS14855 or WP_000922446.1 or EC990848_RS22005
   MetaNetX MNXR80504

115. isopentadecanoyl-CDPdiacylglycerolsn-glycerol-3-phosphate 3-phosphatidyltransferase, EC 2.7.8.5
   CDP-1,2-diisopentadecanoylglycerol (13-methyl-tetradecanoyl, iso-C15) + Glycerol 3-phosphate → CMP + proton + Phosphatidylglycerophosphate (13-methyltetradecanoyl, iso-C15)  (cytosol)
   Genes: EC990848_RS12255 or EC990848_RS14860 or WP_001160187.1
   MetaNetX MNXR28719

116. isopentadecanoyl-Phosphatidylglycerophosphate phosphohydrolase, EC 3.1.3.27
   Water + Phosphatidylglycerophosphate (13-methyltetradecanoyl, iso-C15) → Phosphatidylglycerol (13-methyltetradecanoyl, iso-C15) + hydrogenphosphate  (cytosol)
   Genes: (WP_000154043.1 or EC990848_RS20580) or (EC990848_RS15290 or WP_001256538.1)
   MetaNetX MNXR28725

117. isopentadecanoyl-CDPdiacylglycerol-serine O-phosphatidyltransferase, EC 2.7.8.8
   CDP-1,2-diisopentadecanoylglycerol (13-methyl-tetradecanoyl, iso-C15) + L-serine → CMP + proton + Phosphatidylserine (13-methyl-tetradecanoyl, iso-C15)  (cytosol)
   Genes: EC990848_RS08650
   MetaNetX MNXR28686

118. isopentadecanoyl-phosphatidylserine decarboxylase, EC 4.1.1.65
   proton + Phosphatidylserine (13-methyl-tetradecanoyl, iso-C15) → Carbon dioxide + Phosphatidylethanolamine (13-methyl-tetradecanoyl, iso-C15)  (cytosol)
   Genes: EC990848_RS01130
   MetaNetX MNXR28692

119. isohexadecanoyl-glycerol-3-phosphate O-acyltransferase, EC 2.3.1.15
   Glycerol 3-phosphate + proton + fa6coa,Iso-C16:0 CoA Isohexadecanoyl-CoA → 1-isohexadecanoyl-sn-glycerol 3-phosphate (14-methyl-pentadecanoyl, iso-C16) + Coenzyme A  (cytosol)
   Genes: (WP_001272796.1 or EC990848_RS20885) or (EC990848_RS06380 and EC990848_RS0125030)
   MetaNetX MNXR28667

120. isohexadecanoyl-1-acylglycerol-3-phosphate O-acyltransferase, EC 2.3.1.51
   1-isohexadecanoyl-sn-glycerol 3-phosphate (14-methyl-pentadecanoyl, iso-C16) + fa6coa,Iso-C16:0 CoA Isohexadecanoyl-CoA → Coenzyme A + proton + 1,2-diisohexadecanoyl-sn-glycerol 3-phosphate (14-methyl-pentadecanoyl, iso-C16)  (cytosol)
   Genes: EC990848_RS06575 or WP_000965712.1
   MetaNetX MNXR28676

121. isohexadecanoyl-phosphatidate cytidylyltransferase, EC 2.7.7.41
   CTP + proton + 1,2-diisohexadecanoyl-sn-glycerol 3-phosphate (14-methyl-pentadecanoyl, iso-C16) → CDP-1,2-diisohexadecanoylglycerol (14-methyl-pentadecanoyl, iso-C16) + Diphosphate  (cytosol)
   Genes: EC990848_RS22005 or WP_000922446.1 or WP_000890958.1 or EC990848_RS14855
   MetaNetX MNXR80506

122. isohexadecanoyl-CDPdiacylglycerolsn-glycerol-3-phosphate 3-phosphatidyltransferase, EC 2.7.8.5
   CDP-1,2-diisohexadecanoylglycerol (14-methyl-pentadecanoyl, iso-C16) + Glycerol 3-phosphate → CMP + proton + Phosphatidylglycerophosphate (14-methylpentadecanoyl, iso-C16)  (cytosol)
   Genes: WP_001160187.1 or EC990848_RS12255 or EC990848_RS14860
   MetaNetX MNXR28721

123. isohexadecanoyl-Phosphatidylglycerophosphate phosphohydrolase, EC 3.1.3.27
   Water + Phosphatidylglycerophosphate (14-methylpentadecanoyl, iso-C16) → Phosphatidylglycerol (14-methylpentadecanoyl, iso-C16) + hydrogenphosphate  (cytosol)
   Genes: (WP_000154043.1 or EC990848_RS20580) or (EC990848_RS15290 or WP_001256538.1)
   MetaNetX MNXR28727

124. isohexadecanoyl-CDPdiacylglycerol-serine O-phosphatidyltransferase, EC 2.7.8.8
   CDP-1,2-diisohexadecanoylglycerol (14-methyl-pentadecanoyl, iso-C16) + L-serine → CMP + proton + Phosphatidylserine (14-methyl-pentadecanoyl, iso-C16)  (cytosol)
   Genes: EC990848_RS08650
   MetaNetX MNXR28688

125. isohexadecanoyl-phosphatidylserine decarboxylase, EC 4.1.1.65
   proton + Phosphatidylserine (14-methyl-pentadecanoyl, iso-C16) → Carbon dioxide + Phosphatidylethanolamine (14-methyl-pentadecanoyl, iso-C16)  (cytosol)
   Genes: EC990848_RS01130
   MetaNetX MNXR28694

126. isoheptadecanoyl-glycerol-3-phosphate O-acyltransferase, EC 2.3.1.15
   Glycerol 3-phosphate + fa11coa, Iso-C17:0 CoA Isoheptadecanoyl-CoA → 1-isoheptadecanoyl-sn-glycerol 3-phosphate (15-methyl-hexadecanoyl, iso-C17) + Coenzyme A  (cytosol)
   Genes: (WP_001272796.1 or EC990848_RS20885) or (EC990848_RS0125030 and EC990848_RS06380)
   MetaNetX MNXR28662

127. isoheptadecanoyl-1-acylglycerol-3-phosphate O-acyltransferase, EC 2.3.1.51
   1-isoheptadecanoyl-sn-glycerol 3-phosphate (15-methyl-hexadecanoyl, iso-C17) + fa11coa, Iso-C17:0 CoA Isoheptadecanoyl-CoA → Coenzyme A + 1,2-diisoheptadecanoyl-sn-glycerol 3-phosphate (15-methyl-hexadecanoyl, iso-C17)  (cytosol)
   Genes: WP_000965712.1 or EC990848_RS06575
   MetaNetX MNXR28672

128. isoheptadecanoyl-phosphatidate cytidylyltransferase, EC 2.7.7.41
   CTP + proton + 1,2-diisoheptadecanoyl-sn-glycerol 3-phosphate (15-methyl-hexadecanoyl, iso-C17) → CDP-1,2-diisoheptadecanoylglycerol (15-methyl-hexadecanoyl, iso-C17) + Diphosphate  (cytosol)
   Genes: EC990848_RS14855 or WP_000890958.1 or WP_000922446.1 or EC990848_RS22005
   MetaNetX MNXR80501

129. isoheptadecanoyl-CDPdiacylglycerolsn-glycerol-3-phosphate 3-phosphatidyltransferase, EC 2.7.8.5
   CDP-1,2-diisoheptadecanoylglycerol (15-methyl-hexadecanoyl, iso-C17) + Glycerol 3-phosphate → CMP + proton + Phosphatidylglycerophosphate (15-methyl-hexadecanoyl, iso-C17)  (cytosol)
   Genes: EC990848_RS14860 or EC990848_RS12255 or WP_001160187.1
   MetaNetX MNXR28716

130. isoheptadecanoyl-Phosphatidylglycerophosphate phosphohydrolase, EC 3.1.3.27
   Water + Phosphatidylglycerophosphate (15-methyl-hexadecanoyl, iso-C17) → Phosphatidylglycerol (15-methyl-hexadecanoyl, iso-C17) + hydrogenphosphate  (cytosol)
   Genes: (WP_000154043.1 or EC990848_RS20580) or (EC990848_RS15290 or WP_001256538.1)
   MetaNetX MNXR28722

131. isoheptadecanoyl-CDPdiacylglycerol-serine O-phosphatidyltransferase, EC 2.7.8.8
   CDP-1,2-diisoheptadecanoylglycerol (15-methyl-hexadecanoyl, iso-C17) + L-serine → CMP + proton + Phosphatidylserine (15-methyl-hexadecanoyl, iso-C17)  (cytosol)
   Genes: EC990848_RS08650
   MetaNetX MNXR28683

132. isoheptadecanoyl-phosphatidylserine decarboxylase, EC 4.1.1.65
   proton + Phosphatidylserine (15-methyl-hexadecanoyl, iso-C17) → Carbon dioxide + Phosphatidylethanolamine (15-methyl-hexadecanoyl, iso-C17)  (cytosol)
   Genes: EC990848_RS01130
   MetaNetX MNXR28689

133. Glycerol-3-Phosphate Dehydrogenase (NAD), EC 1.1.1.94
   Glycerol 3-phosphate + Nicotinamide adenine dinucleotide ⇌ Dihydroxyacetone phosphate + proton + Nicotinamide adenine dinucleotide - reduced  (cytosol)
   Genes: EC990848_RS03610 or EC990848_RS03610
   MetaNetX MNXR2438

134. Alkaline Phosphatase, EC 3.1.3.1
   Dihydroxyacetone phosphate + Water → glycerone + hydrogenphosphate  (cytosol)
   Genes: (EC990848_RS20765 or WP_001301493.1) or (WP_000985542.1 or WP_000114286.1)
   MetaNetX MNXR662

135. Acyl-CoA:glycerone-phosphate O-acyltransferase
   Acyl coenzyme A + Dihydroxyacetone phosphate ⇌ 1-acylglycerone 3-phosphate(2-) + Coenzyme A + proton  (cytosol)
   Genes: EC990848_RS01750 or WP_001122786.1

136. glycerol-3-phosphate dehydrogenase (NADP), EC 1.1.1.94
   Glycerol 3-phosphate + Nicotinamide adenine dinucleotide phosphate → Dihydroxyacetone phosphate + proton + Nicotinamide adenine dinucleotide phosphate - reduced  (cytosol)
   Genes: EC990848_RS03610 or EC990848_RS03610
   Rhea 11099; KEGG R00844; MetaNetX MNXR99877

137. glycerol-3-phosphate dehydrogenase (ubiquinone-8), EC 1.1.99.5
   Glycerol 3-phosphate + Ubiquinone-8 → Dihydroxyacetone phosphate + Ubiquinol-8  (cytosol)
   Genes: WP_000448121.1
   MetaNetX MNXR69074

138. glycerol-3-phosphate dehydrogenase (menaquinone-8), EC 1.1.99.5
   Glycerol 3-phosphate + Menaquinone 8 → Dihydroxyacetone phosphate + Menaquinol 8  (cytosol)
   Genes: EC990848_RS04680 or ((WP_001209872.1 or EC990848_RS10290) and (WP_000857257.1 or EC990848_RS10295))
   MetaNetX MNXR26706

139. glycerol-3-phosphate dehydrogenase (demethylmenaquinone-8), EC 1.1.99.5
   2-Demethylmenaquinone 8 + Glycerol 3-phosphate → 2-Demethylmenaquinol 8 + Dihydroxyacetone phosphate  (cytosol)
   Genes: EC990848_RS04680 or ((EC990848_RS10295 or WP_000857257.1) and (WP_001209872.1 or EC990848_RS10290))
   MetaNetX MNXR69075

140. glycerol 3 phosphate dehydrogenase FAD irreversible
   Flavin adenine dinucleotide oxidized + Glycerol 3-phosphate → Dihydroxyacetone phosphate + Flavin adenine dinucleotide reduced  (cytosol)
   Genes: (WP_001209872.1 or EC990848_RS10290) or EC990848_RS04680 or (EC990848_RS10295 or WP_000857257.1) or WP_000448121.1

141. Glycerol:NADP+ Oxidoreductase, EC 1.1.1.72
   Glycerol + Nicotinamide adenine dinucleotide phosphate ⇌ D-Glyceraldehyde + proton + Nicotinamide adenine dinucleotide phosphate - reduced  (cytosol)
   Genes: WP_001186359.1

142. Phosphatidylserine syntase (n-C14:0), EC 2.7.8.8
   CDP-1,2-ditetradecanoylglycerol + L-serine → CMP + proton + phosphatidylserine (ditetradecanoyl, n-C14:0)  (cytosol)
   Genes: EC990848_RS08650
   MetaNetX MNXR69813

143. Phosphatidylserine decarboxylase (n-C14:0), EC 4.1.1.65
   proton + phosphatidylserine (ditetradecanoyl, n-C14:0) → Carbon dioxide + phosphatidylethanolamine (ditetradecanoyl, n-C14:0)  (cytosol)
   Genes: EC990848_RS01130
   MetaNetX MNXR69802

144. N-Acyl-L-amino-acid amidohydrolase
   N-Acyl-L-amino acid + Water ⇌ R total + proton + L-2-Amino acid  (cytosol)
   Genes: WP_001277793.1

145. 6-carboxyhexanoate-CoA ligase, EC 6.2.1.14
   ATP + Coenzyme A + Pimelate → AMP + Pimeloyl-CoA + Diphosphate  (cytosol)
   MetaNetX MNXR1141

146. diacylglycerol kinase (n-C12:0), EC 2.7.1.107
   1,2-Diacyl-sn-glycerol (didodecanoyl, n-C12:0) + ATP → ADP + proton + 1,2-didodecanoyl-sn-glycerol 3-phosphate  (cytosol)
   Genes: WP_000002907.1 or EC990848_RS17055 or WP_000024297.1 or EC990848_RS20890
   MetaNetX MNXR94179

147. diacylglycerol kinase (n-C14:0), EC 2.7.1.107
   1,2-Diacyl-sn-glycerol (ditetradecanoyl, n-C14:0) + ATP → ADP + proton + 1,2-ditetradecanoyl-sn-glycerol 3-phosphate  (cytosol)
   Genes: EC990848_RS20890 or EC990848_RS17055 or WP_000024297.1 or WP_000002907.1
   MetaNetX MNXR94180

148. diacylglycerol kinase (n-C14:1), EC 2.7.1.107
   1,2-Diacyl-sn-glycerol (ditetradec-7-enoyl, n-C14:1) + ATP → ADP + proton + 1,2-ditetradec-7-enoyl-sn-glycerol 3-phosphate  (cytosol)
   Genes: WP_000002907.1 or WP_000024297.1 or EC990848_RS17055 or EC990848_RS20890
   MetaNetX MNXR94181

149. diacylglycerol kinase (n-C16:0), EC 2.7.1.107
   1,2-Diacyl-sn-glycerol (dihexadecanoyl, n-C16:0) + ATP → ADP + proton + 1,2-dihexadecanoyl-sn-glycerol 3-phosphate  (cytosol)
   Genes: WP_000024297.1 or EC990848_RS17055 or EC990848_RS20890 or WP_000002907.1
   MetaNetX MNXR82117

150. diacylglycerol kinase (n-C16:1), EC 2.7.1.107
   1,2-Diacyl-sn-glycerol (dihexadec-9-enoyl, n-C16:1) + ATP → ADP + proton + 1,2-dihexadec-9-enoyl-sn-glycerol 3-phosphate  (cytosol)
   Genes: EC990848_RS20890 or EC990848_RS17055 or WP_000024297.1 or WP_000002907.1
   MetaNetX MNXR94182

151. diacylglycerol kinase (n-C18:0), EC 2.7.1.107
   1,2-Diacyl-sn-glycerol (dioctadecanoyl, n-C18:0) + ATP → ADP + proton + 1,2-dioctadecanoyl-sn-glycerol 3-phosphate  (cytosol)
   Genes: WP_000002907.1 or EC990848_RS20890 or EC990848_RS17055 or WP_000024297.1
   MetaNetX MNXR94183

152. diacylglycerol kinase (n-C18:1), EC 2.7.1.107
   1,2-Diacyl-sn-glycerol (dioctadec-11-enoyl, n-C18:1) + ATP → ADP + proton + 1,2-dioctadec-11-enoyl-sn-glycerol 3-phosphate  (cytosol)
   Genes: EC990848_RS20890 or WP_000024297.1 or EC990848_RS17055 or WP_000002907.1
   MetaNetX MNXR94184

153. Ethanolamine-Phosphate Cytidylyltransferase, EC 2.7.7.14
   (2-Aminoethyl)phosphonate + CTP + proton → CMP-2-aminoethylphosphonate + Diphosphate  (cytosol)
   Genes: EC990848_RS19575

154. Glycerophosphodiester Phosphodiesterase (Glycerophosphocholine), EC 3.1.4.2, 3.1.4.46
   sn-Glycero-3-phosphocholine + Water → Choline + Glycerol 3-phosphate + proton  (cytosol)
   Genes: (WP_000779084.1 or WP_000073578.1 or EC990848_RS04565) or EC990848_RS10305
   Rhea 16064; KEGG R01030; MetaNetX MNXR100410

155. Choline dehydrogenase (NADP)
   Choline + Nicotinamide adenine dinucleotide phosphate ⇌ betaine aldehyde + proton + Nicotinamide adenine dinucleotide phosphate - reduced  (cytosol)
   Genes: EC990848_RS14545 or EC990848_RS03690 or EC990848_RS00695 or EC990848_RS21130 or EC990848_RS15630

156. Phosphatidylcholine:Sterol O-Acyltransferase, EC 2.3.1.43
   cholesterol + Phosphatidylcholine → lysophosphatidylcholine + cholesterol ester  (cytosol)
   Genes: WP_000118816.1 or EC990848_RS18785
   Rhea 21207; KEGG R02114

157. Lysolecithin 2,3-acylmutase
   2-Acyl-Sn-Glycero-3-Phosphocholine ⇌ lysophosphatidylcholine  (cytosol)
   Genes: EC990848_RS05800 or WP_000071140.1

158. anteisoheptadecanoyl-Diacylglycerol kinase, EC 2.7.1.107
   1,2-Dianteisoheptadecanoyl-sn-glycerol + ATP → ADP + proton + 1,2-dianteisoheptadecanoyl-sn-glycerol 3-phosphate (14-methyl-hexadecanoyl, anteiso-C17)  (cytosol)
   Genes: EC990848_RS20890 or WP_000024297.1 or EC990848_RS17055 or WP_000002907.1
   MetaNetX MNXR28711

159. anteisopentadecanoyl-Diacylglycerol kinase, EC 2.7.1.107
   1,2-Dianteisopentadecanoyl-sn-glycerol + ATP → ADP + proton + 1,2-dianteisopentadecanoyl-sn-glycerol 3-phosphate (12-methyl-tetradecanoyl, anteiso-C15)  (cytosol)
   Genes: WP_000002907.1 or WP_000024297.1 or EC990848_RS17055 or EC990848_RS20890
   MetaNetX MNXR28714

160. isoheptadecanoyl-Diacylglycerol kinase, EC 2.7.1.107
   1,2-Diisoheptadecanoyl-sn-glycerol + ATP → ADP + proton + 1,2-diisoheptadecanoyl-sn-glycerol 3-phosphate (15-methyl-hexadecanoyl, iso-C17)  (cytosol)
   Genes: WP_000002907.1 or EC990848_RS17055 or WP_000024297.1 or EC990848_RS20890
   MetaNetX MNXR28710

161. isohexadecanoyl-Diacylglycerol kinase, EC 2.7.1.107
   1,2-Diisohexadecanoyl-sn-glycerol + ATP → ADP + proton + 1,2-diisohexadecanoyl-sn-glycerol 3-phosphate (14-methyl-pentadecanoyl, iso-C16)  (cytosol)
   Genes: EC990848_RS20890 or EC990848_RS17055 or WP_000024297.1 or WP_000002907.1
   MetaNetX MNXR28715

162. isopentadecanoyl-Diacylglycerol kinase, EC 2.7.1.107
   1,2-Diisopentadecanoyl-sn-glycerol + ATP → ADP + proton + 1,2-diisopentadecanoyl-sn-glycerol 3-phosphate (13-methyl-tetradecanoyl, iso-C15)  (cytosol)
   Genes: WP_000002907.1 or EC990848_RS20890 or WP_000024297.1 or EC990848_RS17055
   MetaNetX MNXR28713

163. isotetradecanoyl-Diacylglycerol kinase, EC 2.7.1.107
   1,2-Diisotetradecanoyl-sn-glycerol + ATP → ADP + proton + 1,2-diisotetradecanoyl-sn-glycerol 3-phosphate (12-methyl-tridecanoyl, iso-C14)  (cytosol)
   Genes: EC990848_RS20890 or WP_000024297.1 or EC990848_RS17055 or WP_000002907.1
   MetaNetX MNXR28712

164. Lysophospholipase L1 (2-acylglycerophosphoethanolamine, n-C12:0), EC 3.1.1.5
   1-Acyl-sn-glycero-3-phosphoethanolamine (n-C12:0) + Water → laurate + sn-Glycero-3-phosphoethanolamine + proton  (cytosol)
   Genes: EC990848_RS02440 or WP_000487652.1
   MetaNetX MNXR94194

165. Glycerophosphodiester phosphodiesterase (Glycerophosphoethanolamine), EC 3.1.4.46
   sn-Glycero-3-phosphoethanolamine + Water → Ethanolamine + Glycerol 3-phosphate + proton  (cytosol)
   Genes: (WP_000073578.1 or EC990848_RS04565 or WP_000779084.1) or EC990848_RS10305
   MetaNetX MNXR2803

166. Lysophospholipase L1 (2-acylglycerophosphoethanolamine, n-C14:0), EC 3.1.1.5
   1-Acyl-sn-glycero-3-phosphoethanolamine (n-C14:0) + Water → sn-Glycero-3-phosphoethanolamine + proton + tetradecanoate (n-C14:0)  (cytosol)
   Genes: WP_000487652.1 or EC990848_RS02440
   MetaNetX MNXR3277

167. Lysophospholipase L1 (2-acylglycerophosphoethanolamine, n-C14:1), EC 3.1.1.5
   1-Acyl-sn-glycero-3-phosphoethanolamine (n-C14:1) + Water → sn-Glycero-3-phosphoethanolamine + proton + tetradecenoate (n-C14:1)  (cytosol)
   Genes: WP_000487652.1 or EC990848_RS02440
   MetaNetX MNXR94195

168. Lysophospholipase L1 (2-acylglycerophosphoethanolamine, n-C16:0), EC 3.1.1.5
   1-Acyl-sn-glycero-3-phosphoethanolamine (n-C16:0) + Water → sn-Glycero-3-phosphoethanolamine + proton + Hexadecanoate (n-C16:0)  (cytosol)
   Genes: WP_000487652.1 or EC990848_RS02440
   MetaNetX MNXR3279

169. Lysophospholipase L1 (2-acylglycerophosphoethanolamine, n-C16:1), EC 3.1.1.5
   1-Acyl-sn-glycero-3-phosphoethanolamine (n-C16:1) + Water → sn-Glycero-3-phosphoethanolamine + proton + Hexadecenoate (n-C16:1)  (cytosol)
   Genes: EC990848_RS02440 or WP_000487652.1
   MetaNetX MNXR94196

170. Lysophospholipase L1 (2-acylglycerophosphoethanolamine, n-C18:0), EC 3.1.1.5
   1-Acyl-sn-glycero-3-phosphoethanolamine (n-C18:0) + Water → sn-Glycero-3-phosphoethanolamine + proton + octadecanoate (n-C18:0)  (cytosol)
   Genes: WP_000487652.1 or EC990848_RS02440
   MetaNetX MNXR80382

171. Lysophospholipase L1 (2-acylglycerophosphoethanolamine, n-C18:1), EC 3.1.1.5
   1-Acyl-sn-glycero-3-phosphoethanolamine (n-C18:1) + Water → sn-Glycero-3-phosphoethanolamine + proton + octadecenoate (n-C18:1)  (cytosol)
   Genes: WP_000487652.1 or EC990848_RS02440
   MetaNetX MNXR80383

172. Lysophospholipase L1 (2-acylglycerophosphoglycerol, n-C12:0), EC 3.1.1.5
   1-Acyl-sn-glycero-3-phosphoglycerol (n-C12:0) + Water → laurate + Glycerophosphoglycerol + proton  (cytosol)
   Genes: EC990848_RS02440 or WP_000487652.1
   MetaNetX MNXR94197

173. Glycerophosphodiester phosphodiesterase (Glycerophosphoglycerol), EC 3.1.4.46
   Glycerophosphoglycerol + Water → Glycerol 3-phosphate + Glycerol + proton  (cytosol)
   Genes: (WP_000779084.1 or WP_000073578.1 or EC990848_RS04565) or EC990848_RS10305
   MetaNetX MNXR69183

174. Lysophospholipase L1 (2-acylglycerophosphoglycerol, n-C14:0), EC 3.1.1.5
   1-Acyl-sn-glycero-3-phosphoglycerol (n-C14:0) + Water → Glycerophosphoglycerol + proton + tetradecanoate (n-C14:0)  (cytosol)
   Genes: WP_000487652.1 or EC990848_RS02440
   MetaNetX MNXR94198

175. Lysophospholipase L1 (2-acylglycerophosphoglycerol, n-C14:1), EC 3.1.1.5
   1-Acyl-sn-glycero-3-phosphoglycerol (n-C14:1) + Water → Glycerophosphoglycerol + proton + tetradecenoate (n-C14:1)  (cytosol)
   Genes: WP_000487652.1 or EC990848_RS02440
   MetaNetX MNXR94199

176. Lysophospholipase L1 (2-acylglycerophosphoglycerol, n-C16:0), EC 3.1.1.5
   1-Acyl-sn-glycero-3-phosphoglycerol (n-C16:0) + Water → Glycerophosphoglycerol + proton + Hexadecanoate (n-C16:0)  (cytosol)
   Genes: WP_000487652.1 or EC990848_RS02440
   MetaNetX MNXR94200

177. Lysophospholipase L1 (2-acylglycerophosphoglycerol, n-C16:1), EC 3.1.1.5
   1-Acyl-sn-glycero-3-phosphoglycerol (n-C16:1) + Water → Glycerophosphoglycerol + proton + Hexadecenoate (n-C16:1)  (cytosol)
   Genes: WP_000487652.1 or EC990848_RS02440
   MetaNetX MNXR94201

178. Lysophospholipase L1 (2-acylglycerophosphoglycerol, n-C18:0), EC 3.1.1.5
   1-Acyl-sn-glycero-3-phosphoglycerol (n-C18:0) + Water → Glycerophosphoglycerol + proton + octadecanoate (n-C18:0)  (cytosol)
   Genes: WP_000487652.1 or EC990848_RS02440
   MetaNetX MNXR94202

179. Lysophospholipase L1 (2-acylglycerophosphoglycerol, n-C18:1), EC 3.1.1.5
   1-Acyl-sn-glycero-3-phosphoglycerol (n-C18:1) + Water → Glycerophosphoglycerol + proton + octadecenoate (n-C18:1)  (cytosol)
   Genes: EC990848_RS02440 or WP_000487652.1
   MetaNetX MNXR69346

180. Lysophospholipase L2 (2-acylglycerophosphotidate, n-C12:0), EC 3.1.1.5
   2-dodecanoyl-sn-glycerol 3-phosphate + Water → laurate + Glycerol 3-phosphate + 2 proton  (cytosol)
   Genes: EC990848_RS02440 or WP_000487652.1
   MetaNetX MNXR69347

181. Lysophospholipase L2 (2-acylglycerophosphotidate, n-C14:0), EC 3.1.1.5
   2-tetradecanoyl-sn-glycerol 3-phosphate + Water → Glycerol 3-phosphate + 2 proton + tetradecanoate (n-C14:0)  (cytosol)
   Genes: WP_000487652.1 or EC990848_RS02440
   MetaNetX MNXR69348

182. Lysophospholipase L2 (2-acylglycerophosphotidate, n-C14:1), EC 3.1.1.5
   2-tetradec-7-enoyl-sn-glycerol 3-phosphate + Water → Glycerol 3-phosphate + 2 proton + tetradecenoate (n-C14:1)  (cytosol)
   Genes: EC990848_RS02440 or WP_000487652.1
   MetaNetX MNXR69349

183. Lysophospholipase L2 (2-acylglycerophosphotidate, n-C16:0), EC 3.1.1.5
   2-hexadecanoyl-sn-glycerol 3-phosphate + Water → Glycerol 3-phosphate + 2 proton + Hexadecanoate (n-C16:0)  (cytosol)
   Genes: WP_000487652.1 or EC990848_RS02440
   MetaNetX MNXR83224

184. Lysophospholipase L2 (2-acylglycerophosphotidate, n-C16:1), EC 3.1.1.5
   2-hexadec-9-enoyl-sn-glycerol 3-phosphate + Water → Glycerol 3-phosphate + 2 proton + Hexadecenoate (n-C16:1)  (cytosol)
   Genes: EC990848_RS02440 or WP_000487652.1
   MetaNetX MNXR80385

185. Lysophospholipase L2 (2-acylglycerophosphotidate, n-C18:0), EC 3.1.1.5
   2-octadecanoyl-sn-glycerol 3-phosphate + Water → Glycerol 3-phosphate + 2 proton + octadecanoate (n-C18:0)  (cytosol)
   Genes: WP_000487652.1 or EC990848_RS02440
   MetaNetX MNXR83225

186. Lysophospholipase L2 (2-acylglycerophosphotidate, n-C18:1), EC 3.1.1.5
   2-octadec-11-enoyl-sn-glycerol 3-phosphate + Water → Glycerol 3-phosphate + 2 proton + octadecenoate (n-C18:1)  (cytosol)
   Genes: EC990848_RS02440 or WP_000487652.1
   MetaNetX MNXR69352

187. Lysophospholipase L2 (2-acylglycerophosphoethanolamine, n-C12:0), EC 3.1.1.5
   2-Acyl-sn-glycero-3-phosphoethanolamine (n-C12:0) + Water → laurate + sn-Glycero-3-phosphoethanolamine + proton  (cytosol)
   Genes: WP_000487652.1 or EC990848_RS02440
   MetaNetX MNXR94217

188. Lysophospholipase L2 (2-acylglycerophosphoethanolamine, n-C14:0), EC 3.1.1.5
   2-Acyl-sn-glycero-3-phosphoethanolamine (n-C14:0) + Water → sn-Glycero-3-phosphoethanolamine + proton + tetradecanoate (n-C14:0)  (cytosol)
   Genes: EC990848_RS02440 or WP_000487652.1
   MetaNetX MNXR3312

189. Lysophospholipase L2 (2-acylglycerophosphoethanolamine, n-C14:1), EC 3.1.1.5
   2-Acyl-sn-glycero-3-phosphoethanolamine (n-C14:1) + Water → sn-Glycero-3-phosphoethanolamine + proton + tetradecenoate (n-C14:1)  (cytosol)
   Genes: WP_000487652.1 or EC990848_RS02440
   MetaNetX MNXR94218

190. Lysophospholipase L2 (2-acylglycerophosphoethanolamine, n-C16:0), EC 3.1.1.5
   2-Acyl-sn-glycero-3-phosphoethanolamine (n-C16:0) + Water → sn-Glycero-3-phosphoethanolamine + proton + Hexadecanoate (n-C16:0)  (cytosol)
   Genes: WP_000487652.1 or EC990848_RS02440
   MetaNetX MNXR69370

191. Lysophospholipase L2 (2-acylglycerophosphoethanolamine, n-C16:1), EC 3.1.1.5
   2-Acyl-sn-glycero-3-phosphoethanolamine (n-C16:1) + Water → sn-Glycero-3-phosphoethanolamine + proton + Hexadecenoate (n-C16:1)  (cytosol)
   Genes: EC990848_RS02440 or WP_000487652.1
   MetaNetX MNXR94219

192. Lysophospholipase L2 (2-acylglycerophosphoethanolamine, n-C18:0), EC 3.1.1.5
   2-Acyl-sn-glycero-3-phosphoethanolamine (n-C18:0) + Water → sn-Glycero-3-phosphoethanolamine + proton + octadecanoate (n-C18:0)  (cytosol)
   Genes: WP_000487652.1 or EC990848_RS02440
   MetaNetX MNXR69371

193. Lysophospholipase L2 (2-acylglycerophosphoethanolamine, n-C18:1), EC 3.1.1.5
   2-Acyl-sn-glycero-3-phosphoethanolamine (n-C18:1) + Water → sn-Glycero-3-phosphoethanolamine + proton + octadecenoate (n-C18:1)  (cytosol)
   Genes: WP_000487652.1 or EC990848_RS02440
   MetaNetX MNXR94220

194. Lysophospholipase L2 (2-acylglycerophosphoglycerol, n-C12:0), EC 3.1.1.5
   2-Acyl-sn-glycero-3-phosphoglycerol (n-C12:0) + Water → laurate + Glycerophosphoglycerol + proton  (cytosol)
   Genes: EC990848_RS02440 or WP_000487652.1
   MetaNetX MNXR94221

195. Lysophospholipase L2 (2-acylglycerophosphoglycerol, n-C14:0), EC 3.1.1.5
   2-Acyl-sn-glycero-3-phosphoglycerol (n-C14:0) + Water → Glycerophosphoglycerol + proton + tetradecanoate (n-C14:0)  (cytosol)
   Genes: EC990848_RS02440 or WP_000487652.1
   MetaNetX MNXR94222

196. Lysophospholipase L2 (2-acylglycerophosphoglycerol, n-C14:1), EC 3.1.1.5
   2-Acyl-sn-glycero-3-phosphoglycerol (n-C14:1) + Water → Glycerophosphoglycerol + proton + tetradecenoate (n-C14:1)  (cytosol)
   Genes: WP_000487652.1 or EC990848_RS02440
   MetaNetX MNXR94223

197. Lysophospholipase L2 (2-acylglycerophosphoglycerol, n-C16:0), EC 3.1.1.5
   2-Acyl-sn-glycero-3-phosphoglycerol (n-C16:0) + Water → Glycerophosphoglycerol + proton + Hexadecanoate (n-C16:0)  (cytosol)
   Genes: EC990848_RS02440 or WP_000487652.1
   MetaNetX MNXR94224

198. Lysophospholipase L2 (2-acylglycerophosphoglycerol, n-C16:1), EC 3.1.1.5
   2-Acyl-sn-glycero-3-phosphoglycerol (n-C16:1) + Water → Glycerophosphoglycerol + proton + Hexadecenoate (n-C16:1)  (cytosol)
   Genes: EC990848_RS02440 or WP_000487652.1
   MetaNetX MNXR94225

199. Lysophospholipase L2 (2-acylglycerophosphoglycerol, n-C18:0), EC 3.1.1.5
   2-Acyl-sn-glycero-3-phosphoglycerol (n-C18:0) + Water → Glycerophosphoglycerol + proton + octadecanoate (n-C18:0)  (cytosol)
   Genes: WP_000487652.1 or EC990848_RS02440
   MetaNetX MNXR94226

200. Lysophospholipase L2 (2-acylglycerophosphoglycerol, n-C18:1), EC 3.1.1.5
   2-Acyl-sn-glycero-3-phosphoglycerol (n-C18:1) + Water → Glycerophosphoglycerol + proton + octadecenoate (n-C18:1)  (cytosol)
   Genes: EC990848_RS02440 or WP_000487652.1
   MetaNetX MNXR94227

201. Serine-phosphoethanolamine ethanolaminephosphohydrolase
   Water + Serine phosphoethanolamine ⇌ O-phosphonatoethanaminium(1-) + proton + L-serine  (cytosol)
   Genes: EC990848_RS06490

202. Phosphoethanolamine Cytidyltransferase, EC 2.7.7.14
   CTP + O-phosphonatoethanaminium(1-) + proton → CDP-ethanolamine(1-) + Diphosphate  (cytosol)
   Genes: EC990848_RS19575
   Rhea 24595; KEGG R02038; MetaNetX MNXR102498

203. Alkyl Acylglycerol Phosphoethanolamine Transferase
   1-alkyl 2-acylglycerol + CDP-ethanolamine(1-) + proton → 1-alkyl 2-acylglycerol 3-phosphoethanolamine + CMP + Water  (cytosol)
   Genes: EC990848_RS22420 or WP_000964134.1

204. S-Adenosyl-L-Methionine:Ethanolamine-Phosphate N-Methyltransferase, EC 2.1.1.103
   S-Adenosyl-L-methionine + O-phosphonatoethanaminium(1-) ⇌ N-methylethanolaminium phosphate(1-) + S-Adenosyl-L-homocysteine + proton  (cytosol)
   Genes: WP_000139114.1
   KEGG R02037; MetaNetX MNXR105345

205. CTP:N-methylethanolamine-phosphate cytidylyltransferase
   N-methylethanolaminium phosphate(1-) + CTP + proton ⇌ CDP-N-methylethanolamine + Diphosphate  (cytosol)
   Genes: EC990848_RS08015 or WP_000246158.1